One subsystem of Path2Models BMID000000141129, a genome-scale metabolic model of Meiothermus silvanus (strain ATCC 700542 / DSM 9946 / VI-R2): 2 reactions and 4 genes.
The model assigns no subsystems; reactions are grouped by the KEGG pathway of their KEGG reaction, so a group may be only a fragment of its pathway. Arrows are two-way because the pipeline did not curate directions.

1. L-Phenylalanine:2-oxoglutarate aminotransferase, EC 2.6.1.1, 2.6.1.24, 2.6.1.42, 2.6.1.5, 2.6.1.57, 2.6.1.58, 2.6.1.60, 2.6.1.7, 2.6.1.9
   2-oxoglutarate + L-phenylalanine <=> keto-phenylpyruvate + L-glutamate  (intracellular)
   Genes: Mesil_2619 or Mesil_3402 or Mesil_3018 or MetaCyc_GJ9Q_3066_MONOMER

2. L-phenylalanine:pyruvate aminotransferase, EC 2.6.1.58
   pyruvate + L-phenylalanine <=> keto-phenylpyruvate + L-alanine zwitterion  (intracellular)
   Genes: Mesil_2619 or Mesil_3018 or Mesil_3402

Subsystem: Tropane, piperidine and pyridine alkaloid biosynthesis